Aminosugar metabolism in Anaerococcus vaginalis ATCC 51170
Subsystem of AGORA 1.03 Anaerococcus vaginalis ATCC 51170, a genome-scale metabolic model of Anaerococcus vaginalis ATCC 51170. It holds 11 reactions and 10 genes.

1. N-Acetylneuraminate lyase (ACNML), EC 4.1.3.3
   N-acetylneuraminate => N-acetyl-D-mannosamine + pyruvate  (cytosol)
   Genes: g.2788.peg.1404 or g.2788.peg.1404

2. N-Acetyl-D-Mannosamine Kinase (AMANK), EC 2.7.1.60
   N-acetyl-D-mannosamine + ATP => N-acetyl-D-mannosamine 6-phosphate(2-) + ADP + H+  (cytosol)
   Genes: g.2788.peg.1359

3. N-acetylmannosamine 6-phosphate epimerase (AMANAPEr), EC 5.1.3.9
   N-acetyl-D-mannosamine 6-phosphate(2-) <=> N-acetyl-D-glucosamine 6-phosphate(2-)  (cytosol)
   Genes: g.2788.peg.1479

4. N-Acetylglucosamine-6-Phosphate Deacetylase (AGDC), EC 3.5.1.25
   N-acetyl-D-glucosamine 6-phosphate(2-) + H2O => acetate + D-Glucosamine 6-phosphate  (cytosol)
   Genes: g.2788.peg.1721

5. Glucosamine-6-Phosphate Deaminase (G6PDA), EC 3.5.99.6
   D-Glucosamine 6-phosphate + H2O => D-Fructose 6-phosphate + Ammonium  (cytosol)
   Genes: g.2788.peg.1408

6. Glutamine-Fructose-6-Phosphate Transaminase (GF6PTA), EC 2.6.1.16
   D-Fructose 6-phosphate + L-glutamine => D-Glucosamine 6-phosphate + L-glutamate(1-)  (cytosol)
   Genes: 655811.4.peg.26

7. UDP-N-Acetylglucosamine Diphosphorylase (UAGDP), EC 2.7.7.23
   N-Acetyl-D-glucosamine 1-phosphate + H+ + UTP => Diphosphate + UDP-N-acetyl-alpha-D-glucosamine(2-)  (cytosol)
   Genes: 655811.4.peg.151

8. UDP-N-acetylglucosamine 2-epimerase (UAG2E), EC 5.1.3.14
   UDP-N-acetyl-alpha-D-glucosamine(2-) <=> UDP-N-acetyl-D-mannosamine  (cytosol)
   Genes: unknown gene

9. beta-1,4-N-acetylmannosaminyltransferase (UACMAMAT)
   UDP-N-acetyl-D-mannosamine + Undecaprenyl diphospho N-acetyl-glucosamine <=> N-Acetyl-beta-D-mannosaminyl-1,4-N-acetyl-D- glucosaminyldiphosphoundecaprenol + H+ + UDP  (cytosol)
   Genes: unknown gene

10. UDP-N-Acetylglucosamine 4-Epimerase (UAG4E), EC 5.1.3.2, 5.1.3.7
   UDP-N-acetyl-alpha-D-glucosamine(2-) <=> UDP-N-acetyl-D-galactosamine(2-)  (cytosol)
   Genes: g.2788.peg.1215 or g.2788.peg.1070

11. UDP-N-acetylglucosamine 1-carboxyvinyltransferase (EC 2.5.1.7) (UAGCVT_r)
   Phosphoenolpyruvate + UDP-N-acetyl-alpha-D-glucosamine(2-) <=> phosphate + UDP-N-acetyl-3-O-(1-carboxyvinyl)-D-glucosamine  (cytosol)
   Genes: g.2788.peg.505

Genes: g.2788.peg.1404, g.2788.peg.1721, g.2788.peg.1479, g.2788.peg.1359, g.2788.peg.1408, 655811.4.peg.26, g.2788.peg.1215, g.2788.peg.1070, g.2788.peg.505, 655811.4.peg.151